KBase model GCF_001028645.1: Pentose phosphate pathway
Organism: Staphylococcus capitis subsp. capitis
17 reactions and 14 genes.
The model file names no subsystems; reactions are grouped by the subsystem or pathway that their identifiers have in BiGG, VMH, KEGG or MetaCyc, so a group may be only a fragment of its pathway.

reaction | equation | compartment | EC | gene rule | PMID
rxn01108_c0: beta-D-Glucose:NAD+ 1-oxoreductase | NAD + beta-D-Glucose <-> NADH + H+ + Gluconolactone | cytosol | 1.1.1.118, 1.1.1.47 | ayp1020_RS07025 | -
rxn01109_c0: beta-D-Glucose:NADP+ 1-oxoreductase | NADP + beta-D-Glucose <-> NADPH + H+ + Gluconolactone | cytosol | 1.1.1.119, 1.1.1.47 | ayp1020_RS07025 | -
rxn00772_c0: ATP:D-ribose 5-phosphotransferase | ATP + D-Ribose <-> ADP + H+ + ribose-5-phosphate | cytosol | 2.7.1.15 | ayp1020_RS08285 | -
rxn00777_c0: D-ribose-5-phosphate aldose-ketose-isomerase | ribose-5-phosphate <-> D-Ribulose5-phosphate | cytosol | 5.3.1.6 | ayp1020_RS07435 | -
rxn01116_c0: D-Ribulose-5-phosphate 3-epimerase | D-Ribulose5-phosphate <-> D-Xylulose5-phosphate | cytosol | 5.1.3.1 | ayp1020_RS02575 | -
rxn01200_c0: Sedoheptulose-7-phosphate:D-glyceraldehyde-3-phosphate glycolaldehyde transferase | Glyceraldehyde3-phosphate + Sedoheptulose7-phosphate <-> ribose-5-phosphate + D-Xylulose5-phosphate | cytosol | 2.2.1.1 | ayp1020_RS03185 | -
rxn00770_c0: ATP:D-ribose-5-phosphate diphosphotransferase | ATP + ribose-5-phosphate <-> AMP + H+ + PRPP | cytosol | 2.7.6.1 | ayp1020_RS10870 | -
rxn00778_c0: D-Ribose 1,5-phosphomutase | Ribose 1-phosphate <-> ribose-5-phosphate | cytosol | 5.4.2.2, 5.4.2.7 | ayp1020_RS06490 | -
rxn03643_c0: D-arabino-hex-3-ulose-6-phosphate formaldehyde-lyase (D-ribulose-5-phosphate-forming) | Formaldehyde + D-Ribulose5-phosphate <-> D-arabino-6-Phospho-hex-3-ulose | cytosol | 4.1.2.43 | ayp1020_RS11305 | -
rxn01986_c0: 2-Deoxy-D-ribose 1-phosphate 1,5-phosphomutase | deoxyribose-1-phosphate <-> deoxyribose-5-phosphate | cytosol | 5.4.2.7 | ayp1020_RS06490 | -
rxn00784_c0: 2-deoxy-D-ribose-5-phosphate acetaldehyde-lyase (D-glyceraldehyde-3-phosphate-forming) | deoxyribose-5-phosphate <-> Acetaldehyde + Glyceraldehyde3-phosphate | cytosol | 4.1.2.4 | ayp1020_RS06500 | -
rxn01333_c0: sedoheptulose-7-phosphate:D-glyceraldehyde-3-phosphate glyceronetransferase | Glyceraldehyde3-phosphate + Sedoheptulose7-phosphate <-> D-fructose-6-phosphate + D-Erythrose4-phosphate | cytosol | 2.2.1.2 | ayp1020_RS05175 | -
rxn01987_c0: Deoxyribokinase | ADP + H+ + deoxyribose-5-phosphate <-> ATP + Thyminose | cytosol | 2.7.1.15 | ayp1020_RS08285 | -
rxn01275_c0: ATP:D-Gluconate 6-phosphotransferase | ATP + GLCN <-> ADP + H+ + 6-Phospho-D-gluconate | cytosol | 2.7.1.12 | ayp1020_RS08125 | -
rxn01115_c0: 6-Phospho-D-gluconate:NADP+ 2-oxidoreductase (decarboxylating) | NADP + 6-Phospho-D-gluconate -> NADPH + CO2 + D-Ribulose5-phosphate | cytosol | 1.1.1.351, 1.1.1.44 | ayp1020_RS03960 | -
rxn01975_c0: beta-D-Glucose-6-phosphate:NADP+ 1-oxoreductase | NADP + beta-D-Glucose 6-phosphate <-> NADPH + H+ + 6-phospho-D-glucono-1-5-lactone | cytosol | 1.1.1.49 | ayp1020_RS03945 | -
rxn01476_c0: 6-Phospho-D-glucono-1,5-lactone lactonohydrolase | H2O + 6-phospho-D-glucono-1-5-lactone -> H+ + 6-Phospho-D-gluconate | cytosol | 3.1.1.31 | ayp1020_RS05875 | -

Genes: ayp1020_RS07025, ayp1020_RS07435, ayp1020_RS08285, ayp1020_RS02575, ayp1020_RS11305, ayp1020_RS05875, ayp1020_RS05175, ayp1020_RS06490, ayp1020_RS06500, ayp1020_RS10870, ayp1020_RS03960, ayp1020_RS03185, ayp1020_RS08125, ayp1020_RS03945